# Cardiolipin Biosynthesis CL(14:0/14:1(11Z)/14:1(9Z)/26:0) (SMP0007443, PW008301)

Organism: Saccharomyces cerevisiae
Category: Metabolite Pathway / Metabolic

## Summary
The biosynthesis of cardiolipin (CL) begins in the endoplasmic reticulum. Glycerone phosphate interacts with an NADPH resulting in the release of NADP and glycerol 3-phosphate. Glycerol 3-phosphate reacts with glycerol-3-phosphate O-acyltransferase resulting in the release of 1-acyl-sn-glycerol 3-phosphate (lysophosphatidic acid or LysoPA). The resulting compound reacts with an acyl-CoA via lysophosphatidate acyltransferase, resulting in the release of a phosphatidic acid (PA or 1,2-diacyl-sn-glycerol 3-phosphate). Phosphatidic acid is transported to the mitochondrial outer membrane. Once in, it gets transported into the mitochondrial inner membrane. The phosphatidic acid reacts with cytidine triphosphate through a phosphatidate cytidyltransferase resulting in the release of a CDP-diacylglycerol (CDP-DG). The resulting compound reacts with a glycerol 3-phosphate through a CDP-diacylglycerol-glycerol-3-phosphate 3-phosphatidyltransferase resulting in the release of cytidine monophosphate and phosphatidylglycerophosphate (PGP). PGP reacts with phosphatidylglycerophosphatase GEP4 resulting in the release of phosphatidylglycerol (PG). PG reacts with a CDP-DG through a cardiolipin synthase resulting in the release of CL and cytidine monophosphate. Cardiolipin remodelling begins with the removal of an acyl chain to form 1-monolysocardiolipin (1-MLCL) via the lipase Cld1p. This is followed by the enzyme Taz1p transferring an acyl chain from a phospholipid (e.g. phosphatidylcholine) to reform cardiolipin.

## Reactions and transport
1. Hydrogen Ion + Glycerone phosphate + NADPH => NADP + Glycerol 3-phosphate
2. (2E)-Hexadecenoyl-CoA + Glycerol 3-phosphate => Coenzyme A + 1-palmitoylglycerol 3-phosphate; catalyst: Glycerol-3-phosphate O-acyltransferase (GPT2, SCT1)
3. Palmityl-CoA + 1-palmitoylglycerol 3-phosphate => Coenzyme A + PA(14:0/14:1(11Z)); catalyst: oleoyl-CoA: lysophosphatidate acyltransferase (LOA1, ALE1, TGL4, SLC1, TGL5)
4. Transport: PA(14:0/14:1(11Z)) [Mitochondrial Outer Membrane] => PA(14:0/14:1(11Z)) [Inner Membrane]; transporter: Ups1/Mdm35p heterodimer (UPS1, MDM35)
5. Transport: PA(14:0/14:1(11Z)) [Endoplasmic Reticulum] => PA(14:0/14:1(11Z)) [Mitochondrial Outer Membrane]; transporter: ERMES COMPLEX (MMM1, MDM12, MDM10, MDM34)
6. PA(14:0/14:1(11Z)) + Cytidine triphosphate + Hydrogen Ion => CDP-DG(14:0/14:1(11Z)) + Pyrophosphate; catalyst: Phosphatidate cytidylyltransferase (CDS1, TAM41); EC 2.7.7.41
7. CDP-DG(14:0/14:1(11Z)) + Glycerol 3-phosphate => Cytidine monophosphate + PGP(16:0/16:0) + Hydrogen Ion; catalyst: CDP-diacylglycerol--glycerol-3-phosphate 3-phosphatidyltransferase (PGS1); EC 2.7.8.5
8. Water + PGP(16:0/16:0) => PG(16:0/16:0) + Phosphate; catalyst: Phosphatidylglycerophosphatase GEP4, mitochondrial (GEP4); EC 3.1.3.27
9. PG(16:0/16:0) + CDP-DG(14:1(9Z)/26:0) => Cytidine monophosphate + Hydrogen Ion + CL(14:0/14:1(11Z)/14:1(9Z)/26:0); catalyst: Cardiolipin synthase (CMP-forming) (CRD1); EC 2.7.8.41
10. CL(14:0/14:1(11Z)/14:1(9Z)/26:0) => CL(14:0/14:1(11Z)/14:1(9Z)/26:0) (the change is not specified)
11. CL(14:0/14:1(11Z)/14:1(9Z)/26:0) => 1-MLCL(0:0/16:0/16:0/16:0); catalyst: lipase Cldp1 (CENPK1137D_3078)
12. 1-MLCL(0:0/16:0/16:0/16:0) => 2-MLCL(16:0/16:0/16:0/0:0)
13. 2-MLCL(16:0/16:0/16:0/0:0) => 2-MLCL(16:0/16:0/16:0/0:0) (the change is not specified)
14. 2-MLCL(16:0/16:0/16:0/0:0) => CL(14:0/14:1(11Z)/14:1(9Z)/26:0); catalyst: transacylase Taz1p (CENPK1137D_1833)

## Proteins
Glycerol-3-phosphate O-acyltransferase 2 (GPT2, P36148); Glycerol-3-phosphate O-acyltransferase 1 (SCT1, P32784); acyl-CoA:lyso-phospholipid acyltransferase (ALE1, Q08548); Probable 1-acyl-sn-glycerol-3-phosphate acyltransferase (SLC1, P33333); Lipase 4 (TGL4, P36165); Lysophosphatidic acid:oleoyl-CoA acyltransferase 1 (LOA1, Q06508); Lipase 5 (TGL5, Q12043); CDP-diacylglycerol--glycerol-3-phosphate 3-phosphatidyltransferase (PGS1, P25578); Phosphatidate cytidylyltransferase, mitochondrial (TAM41, P53230); Phosphatidylglycerophosphatase GEP4, mitochondrial (GEP4, P38812); Protein UPS1, mitochondrial (UPS1, Q05776); Mitochondrial distribution and morphology protein 34 (MDM34, P53083); Phosphatidate cytidylyltransferase (CDS1, P38221); Mitochondrial distribution and morphology protein 35 (MDM35, O60200); Maintenance of mitochondrial morphology protein 1 (MMM1, P41800); Mitochondrial distribution and morphology protein 10 (MDM10, P18409); Mitochondrial distribution and morphology protein 12 (MDM12, Q92328); Cardiolipin synthase (CMP-forming) (CRD1, Q07560); lipase Cldp1 (CENPK1137D_3078, N1P9W4); transacylase Taz1p (CENPK1137D_1833, N1NWI7)

## Metabolites
(2E)-Hexadecenoyl-CoA; 1-MLCL(0:0/16:0/16:0/16:0); 1-palmitoylglycerol 3-phosphate; 2-MLCL(16:0/16:0/16:0/0:0); CDP-DG(14:0/14:1(11Z)); CDP-DG(14:1(9Z)/26:0); CL(14:0/14:1(11Z)/14:1(9Z)/26:0); Coenzyme A; Cytidine monophosphate; Cytidine triphosphate; Glycerol 3-phosphate; Glycerone phosphate; Hydrogen Ion; NADP; NADPH; PA(14:0/14:1(11Z)); PG(16:0/16:0); PGP(16:0/16:0); Palmityl-CoA; Phosphate; Pyrophosphate; Water

## References
PMID 8196651, PMID 7961476, PMID 15210723, PMID 7476212, PMID 8789261, PMID 9169874, PMID 11544256, PMID 8196765, PMID 24374639, PMID 7608137, PMID 1332308, PMID 8972579, PMID 8203164